blankName (saracardoso/Metabolic_Models): Leukotriene metabolism
Organism: Homo sapiens
169 reactions and 205 genes.

- H+ + leukotriene C4 => 5-L-gamma-glutamyl + LTD4 in the extracellular. MAR01084 (EC 2.3.2.2), encoded by GGT5 or GGT1 or GGTLC2 or GGT7 or GGT2P or GGTLC1 or GGT6. PMID 6122208. Closed in the default model.
- H2O + LTD4 => glycine + leukotriene E4 in the extracellular. MAR01085 (EC 3.4.13.19), encoded by DPEP1 or DPEP3 or DPEP2. PMID 3563417, 6293969. Closed in the default model.
- CoA + H+ + N-acetyl-LTE4 <=> acetyl-CoA + leukotriene E4 in the cytosol. MAR01088 (EC 2.3.1.-), encoded by ZDHHC6 or HHAT or LPCAT2 or NAT14 or SH3GLB1 or ZDHHC8 or PNPLA3 or NAA10 or PORCN or ZDHHC15 or PLA2G15 or ZDHHC2 or YKT6 or NAT9 or NAA40 or LPCAT3 or NAA50 or NAA60 or LPGAT1 or MBOAT7 or PLAAT2 or NAT10 or ZDHHC4 or ESCO1 or MBOAT2 or NAT8 or LIPT1 or LPCAT1 or ZDHHC7 or ZDHHC5 or ZDHHC1 or ZDHHC12 or ZDHHC3 or ZDHHC19 or NAT16 or ZDHHC16 or ESCO2 or MBOAT1 or LCLAT1 or NAA20 or ZDHHC24 or ZDHHC14 or ZDHHC21 or LPCAT4 or ZDHHC13 or ZDHHC22 or MBOAT4 or ZDHHC20 or DGAT2L6 or ZDHHC23 or SATL1 or ZDHHC17 or ZDHHC9 or ZDHHC11 or GLYATL3 or ZDHHC18 or ZDHHC11B or NAA80. PMID 9870464, 9755286, 10833489, 9526099.
- H+ + leukotriene E4 => 11-trans-LTE4 in the cytosol. MAR01087, no gene assigned.
- CoA + H+ + N-acetyl-LTE4 <=> acetyl-CoA + leukotriene E4 in the nucleus. MAR01091 (EC 2.3.1.-), encoded by ZDHHC6 or HHAT or LPCAT2 or NAT14 or SH3GLB1 or ZDHHC8 or PNPLA3 or NAA10 or PORCN or ZDHHC15 or PLA2G15 or ZDHHC2 or YKT6 or NAT9 or NAA40 or LPCAT3 or NAA50 or NAA60 or LPGAT1 or MBOAT7 or PLAAT2 or NAT10 or ZDHHC4 or ESCO1 or MBOAT2 or NAT8 or LIPT1 or LPCAT1 or ZDHHC7 or ZDHHC5 or ZDHHC1 or ZDHHC12 or ZDHHC3 or ZDHHC19 or NAT16 or ZDHHC16 or ESCO2 or MBOAT1 or LCLAT1 or NAA20 or ZDHHC24 or ZDHHC14 or ZDHHC21 or LPCAT4 or ZDHHC13 or ZDHHC22 or MBOAT4 or ZDHHC20 or DGAT2L6 or ZDHHC23 or SATL1 or ZDHHC17 or ZDHHC9 or ZDHHC11 or GLYATL3 or ZDHHC18 or ZDHHC11B or NAA80. PMID 9870464, 9755286, 10833489, 9526099.
- 5,6-epoxytetraene + H2O + NADP+ <=> H+ + leukotriene A4 + NADPH + O2 in the cytosol. MAR01093 (EC 1.13.11.31, 1.13.11.34), encoded by ALOX5 or ALOX12. PMID 10224163, 9870464, 11323741.
- H2O + leukotriene A4 => leukotriene B4 in the cytosol. MAR01080 (EC 3.3.2.6, 3.4.11.6), encoded by LTA4H or RNPEP. PMID 6490615, 2995393.
- leukotriene B4 + NAD+ => 12-keto-LTB4 + H+ + NADH in the cytosol. MAR01100 (EC 1.1.1.184), encoded by DHRS4 or CBR1 or CBR3. PMID 9862787, 11368003, 9799565.
- 12-keto-LTB4 + H+ + NADPH + O2 => 12-oxo-20-hydroxy-LTB4 + H2O + NADP+ in the cytosol. MAR01107 (EC 1.14.13.30), encoded by CYP4F11 or CYP4F22 or CYP4F2 or CYP4F8 or CYP4F3. PMID 9799565, 9862787, 11368003.
- 12-oxo-20-hydroxy-LTB4 + H+ + NADPH + O2 => 12-oxo-20-dihydroxy-LTB4 + H2O + NADP+ in the cytosol. MAR01109 (EC 1.14.13.30), encoded by CYP4F11 or CYP4F22 or CYP4F2 or CYP4F8 or CYP4F3. PMID 9799565, 9862787, 11368003.
- 12-oxo-20-dihydroxy-LTB4 + H+ + NADPH + O2 => 12-oxo-20-trihydroxy-LTB4 + H2O + NADP+ in the cytosol. MAR01111 (EC 1.14.13.30), encoded by CYP4F11 or CYP4F22 or CYP4F2 or CYP4F8 or CYP4F3. PMID 9799565, 9862787, 11368003.
- 12-oxo-20-carboxy-LTB4 + H+ + H2O <=> 12-oxo-20-trihydroxy-LTB4 in the cytosol. MAR01114, no gene assigned. PMID 9799565, 9862787, 11368003.
- 12,20-dioxo-LTB4 + H2O <=> 12-oxo-20-dihydroxy-LTB4 in the cytosol. MAR01113, no gene assigned. PMID 9799565, 9862787, 11368003.
- 12-keto-LTB4 + GSH <=> 12-oxo-c-LTB3 in the cytosol. MAR01119 (EC 2.5.1.18), encoded by MGST1 or GSTO2 or GSTP1 or MGST2 or GSTT2 or GSTZ1 or GSTT2B or GSTM1 or GSTM5 or GSTM3 or MGST3 or PTGES or GSTO1 or HPGDS or GSTM4 or GSTA4 or GSTA3 or GSTA5 or GSTK1 or GSTM2 or GSTA1 or GSTA2. PMID 8244977.
- 10,11-dihydro-12R-hydroxy-LTC4 + NADP+ <=> 12-oxo-c-LTB3 + H+ + NADPH in the cytosol. MAR01123 (EC 1.1.1.184), encoded by DHRS4 or CBR1 or CBR3. PMID 8244977.
- 12-keto-LTB4 + H+ + NADH => 10,11-dihydro-12-oxo-LTB4 + NAD+ in the cytosol. MAR01228 (EC 1.3.1.-), encoded by PTGR1 or HSD17B12 or TECRL. PMID 9862787, 8244977. Closed in the default model.
- 10,11-dihydro-12-oxo-LTB4 + H+ + NADPH => 10,11-dihydro-LTB4 + NADP+ in the cytosol. MAR01231 (EC 1.1.1.184), encoded by DHRS4 or CBR1 or CBR3. PMID 9862787, 8244977.
- 10,11-dihydro-LTB4 + H+ + NADPH + O2 => 20-OH-10,11-dihydro-LTB4 + H2O + NADP+ in the cytosol. MAR01234 (EC 1.14.13.30), encoded by CYP4F11 or CYP4F22 or CYP4F2 or CYP4F8 or CYP4F3. PMID 9862787, 8244977.
- 20-OH-10,11-dihydro-LTB4 + H+ + NADPH + O2 => 10,11-dihydro-20-dihydroxy-LTB4 + H2O + NADP+ in the cytosol. MAR01236 (EC 1.14.13.30), encoded by CYP4F11 or CYP4F22 or CYP4F2 or CYP4F8 or CYP4F3. PMID 9862787, 8244977.
- 10,11-dihydro-20-dihydroxy-LTB4 + H+ + NADPH + O2 => 10,11-dihydro-20-trihydroxy-LTB4 + H2O + NADP+ in the cytosol. MAR01238 (EC 1.14.13.30), encoded by CYP4F11 or CYP4F22 or CYP4F2 or CYP4F8 or CYP4F3. PMID 9862787, 8244977.
- 10,11-dihydro-20-trihydroxy-LTB4 <=> 20-COOH-10,11-dihydro-LTB4 + H+ + H2O in the cytosol. MAR01241, no gene assigned.
- 20-COOH-10,11-dihydro-LTB4 + NADP+ => 20-COOH-LTB4 + H+ + NADPH in the cytosol. MAR01244 (EC 1.1.1.184), encoded by DHRS4 or CBR1 or CBR3. PMID 9862787, 8847485.
- 20-COOH-LTB4 + 2 H+ + NADH <=> 20-oxo-LTB4 + H2O + NAD+ in the cytosol. MAR01132 (EC 1.2.1.3), encoded by ALDH3A2 or ALDH2 or ALDH1B1 or ALDH9A1 or ALDH7A1. PMID 9799565, 9862787, 11368003.
- 20-OH-LTB4 + NAD+ <=> 20-oxo-LTB4 + H+ + NADH in the cytosol. MAR01129 (EC 1.1.1.1), encoded by ADHFE1 or ADH6 or ADH1A or ADH7 or ADH1B or ADH5 or ADH4 or ADH1C. PMID 9862787, 11368003, 9799565.
- 20-COOH-LTB4 + ATP + CoA => 20-CoA-20-oxo-LTB4 + AMP + PPi in the cytosol. MAR01248 (EC 6.2.1.3), encoded by ACSL4 or ACSBG1 or ACSL3 or ACSBG2 or SLC27A2 or ACSL1 or ACSL6 or ACSL5 or MEIKIN. PMID 9784915. Closed in the default model.
- 10,11-dihydro-12-epi-LTB4 + NADP+ <=> 10,11-dihydro-12-oxo-LTB4 + H+ + NADPH in the cytosol. MAR01280 (EC 1.1.1.184), encoded by DHRS4 or CBR1 or CBR3.
- H+ + leukotriene B4 + NADPH + O2 => 20-OH-LTB4 + H2O + NADP+ in the cytosol. MAR01126 (EC 1.14.13.30), encoded by CYP4F11 or CYP4F22 or CYP4F2 or CYP4F8 or CYP4F3. Closed in the default model.
- 20-OH-LTB4 + H+ + NADPH + O2 => 20-dihydroxy-LTB4 + H2O + NADP+ in the cytosol. MAR01137 (EC 1.14.13.30), encoded by CYP4F11 or CYP4F22 or CYP4F2 or CYP4F8 or CYP4F3. PMID 9799565, 9862787, 11368003.
- 20-dihydroxy-LTB4 + H+ + NADPH + O2 => 20-trihydroxy-LTB4 + H2O + NADP+ in the cytosol. MAR01139 (EC 1.14.13.30), encoded by CYP4F11 or CYP4F22 or CYP4F2 or CYP4F8 or CYP4F3. PMID 9799565, 9862787, 11368003.
- GSH + leukotriene A4 => leukotriene C4 in the cytosol. MAR01081 (EC 4.4.1.20), encoded by LTC4S. PMID 8052639, 7937884.
- H2O + leukotriene C4 => glutamate + LTD4 in the cytosol. MAR04796 (EC 2.3.2.2), encoded by GGT5 or GGT1 or GGTLC2 or GGT7 or GGT2P or GGT6 or GGTLC3. PMID 1968061. Closed in the default model.
- H2O + leukotriene A4 => 12-epi-LTB4 in the cytosol. MAR01092, no gene assigned.
- H+ + leukotriene A4 + NADPH + O2 => 5,6-epoxytetraene + H2O + NADP+ in the nucleus. MAR01096 (EC 1.13.11.31, 1.13.11.34), encoded by ALOX5 or ALOX12. PMID 10224163, 9870464, 11323741. Closed in the default model.
- 13,14-dihydro-15-oxo-lipoxin A4 + NADP+ <=> 15-oxo-lipoxin A4 + H+ + NADPH in the cytosol. MAR01098 (EC 1.1.1.-), encoded by HSD17B14 or HSD3B7 or DHRS2 or HTATIP2 or RDH10 or MDH1B or RDH12 or CBR4 or CTBP1 or RDH13 or BDH2 or HSD11B1L or SDR9C7 or SDR16C5 or HSD11B2 or SDR42E2 or SDR42E1 or WWOX or AKR1C1 or ADH5 or AKR1B10 or HSD17B11 or AKR1C4 or HSD17B8 or AKR1B15 or RDH14. PMID 10837478.
- 15-oxo-lipoxin A4 + H+ + NADH <=> lipoxin A4 + NAD+ in the cytosol. MAR01097 (EC 1.1.1.141), encoded by HPGD.
- 13,14-dihydro-15-oxo-lipoxin A4 + H+ + NADPH <=> 13,14-dihydro-lipoxin A4 + NADP+ in the cytosol. MAR01099 (EC 1.1.1.141), encoded by HPGD.
- leukotriene B4 + NAD+ => 12-keto-LTB4 + H+ + NADH in the mitochondria. MAR01101 (EC 1.1.1.184), encoded by DHRS4 or CBR1 or CBR3. PMID 9862787, 11368003, 9799565.
- 12-keto-LTB4 + GSH <=> 12-oxo-c-LTB3 in the mitochondria. MAR01120 (EC 2.5.1.18), encoded by MGST1 or GSTO2 or GSTP1 or MGST2 or GSTT2 or GSTZ1 or GSTT2B or GSTM1 or GSTM5 or GSTM3 or MGST3 or PTGES or GSTO1 or HPGDS or GSTM4 or GSTA4 or GSTA3 or GSTA5 or GSTK1 or GSTM2 or GSTA1 or GSTA2. PMID 8244977.
- 10,11-dihydro-12R-hydroxy-LTC4 + NADP+ <=> 12-oxo-c-LTB3 + H+ + NADPH in the mitochondria. MAR01124 (EC 1.1.1.184), encoded by DHRS4 or CBR1 or CBR3. PMID 8244977.
- 12-keto-LTB4 + H+ + NADH => 10,11-dihydro-12-oxo-LTB4 + NAD+ in the mitochondria. MAR01229 (EC 1.3.1.-), encoded by PTGR1 or HSD17B12 or TECRL. PMID 9862787, 8244977.
- 10,11-dihydro-12-oxo-LTB4 + H+ + NADPH => 10,11-dihydro-LTB4 + NADP+ in the mitochondria. MAR01232 (EC 1.1.1.184), encoded by DHRS4 or CBR1 or CBR3. PMID 9862787, 8244977.
- 10,11-dihydro-LTB4-CoA + AMP + PPi <=> 10,11-dihydro-LTB4 + ATP + CoA in the mitochondria. MAR01264 (EC 6.2.1.3), encoded by ACSL4 or ACSBG1 or ACSL3 or ACSBG2 or SLC27A2 or ACSL1 or ACSL6 or ACSL5 or MEIKIN. PMID 9784915.
- 10,11-dihydro-12-epi-LTB4 + NADP+ <=> 10,11-dihydro-12-oxo-LTB4 + H+ + NADPH in the mitochondria. MAR01281 (EC 1.1.1.184), encoded by DHRS4 or CBR1 or CBR3.
- leukotriene B4 + NADP+ => 12-keto-LTB4 + H+ + NADPH in the mitochondria. MAR01102 (EC 1.1.1.184), encoded by DHRS4 or CBR1 or CBR3. PMID 7929234, 1326548.
- leukotriene B4 + NAD+ => 12-keto-LTB4 + H+ + NADH in the endoplasmic reticulum. MAR01103 (EC 1.1.1.184), encoded by DHRS4 or CBR1 or CBR3. PMID 9862787, 11368003, 9799565.
- 12-keto-LTB4 + H+ + NADPH + O2 => 12-oxo-20-hydroxy-LTB4 + H2O + NADP+ in the endoplasmic reticulum. MAR01108 (EC 1.14.13.30), encoded by CYP4F11 or CYP4F22 or CYP4F2 or CYP4F8 or CYP4F3. PMID 9799565, 9862787, 11368003.
- 12-oxo-20-hydroxy-LTB4 + H+ + NADPH + O2 => 12-oxo-20-dihydroxy-LTB4 + H2O + NADP+ in the endoplasmic reticulum. MAR01110 (EC 1.14.13.30), encoded by CYP4F11 or CYP4F22 or CYP4F2 or CYP4F8 or CYP4F3. PMID 9799565, 9862787, 11368003.
- 12-oxo-20-dihydroxy-LTB4 + H+ + NADPH + O2 => 12-oxo-20-trihydroxy-LTB4 + H2O + NADP+ in the endoplasmic reticulum. MAR01112 (EC 1.14.13.30), encoded by CYP4F11 or CYP4F22 or CYP4F2 or CYP4F8 or CYP4F3. PMID 9799565, 9862787, 11368003.
- 12-oxo-20-carboxy-LTB4 + H+ + H2O <=> 12-oxo-20-trihydroxy-LTB4 in the endoplasmic reticulum. MAR01115, no gene assigned. PMID 9799565, 9862787, 11368003.
- 12-keto-LTB4 + GSH <=> 12-oxo-c-LTB3 in the endoplasmic reticulum. MAR01121 (EC 2.5.1.18), encoded by MGST1 or GSTO2 or GSTP1 or MGST2 or GSTT2 or GSTZ1 or GSTT2B or GSTM1 or GSTM5 or GSTM3 or MGST3 or PTGES or GSTO1 or HPGDS or GSTM4 or GSTA4 or GSTA3 or GSTA5 or GSTK1 or GSTM2 or GSTA1 or GSTA2. PMID 8244977.
- leukotriene B4 + NADP+ => 12-keto-LTB4 + H+ + NADPH in the peroxisome. MAR01105 (EC 1.1.1.184), encoded by DHRS4 or CBR1 or CBR3. PMID 7929234, 1326548.
- 12-keto-LTB4 + GSH <=> 12-oxo-c-LTB3 in the peroxisome. MAR01122 (EC 2.5.1.18), encoded by MGST1 or GSTO2 or GSTP1 or MGST2 or GSTT2 or GSTZ1 or GSTT2B or GSTM1 or GSTM5 or GSTM3 or MGST3 or PTGES or GSTO1 or HPGDS or GSTM4 or GSTA4 or GSTA3 or GSTA5 or GSTK1 or GSTM2 or GSTA1 or GSTA2. PMID 8244977.
- 10,11-dihydro-12R-hydroxy-LTC4 + NADP+ <=> 12-oxo-c-LTB3 + H+ + NADPH in the peroxisome. MAR01125 (EC 1.1.1.184), encoded by DHRS4 or CBR1 or CBR3. PMID 8244977.
- 12-keto-LTB4 + H+ + NADH => 10,11-dihydro-12-oxo-LTB4 + NAD+ in the peroxisome. MAR01230 (EC 1.3.1.-), encoded by PTGR1 or HSD17B12 or TECRL. PMID 9862787, 8244977.
- 10,11-dihydro-12-oxo-LTB4 + H+ + NADPH => 10,11-dihydro-LTB4 + NADP+ in the peroxisome. MAR01233 (EC 1.1.1.184), encoded by DHRS4 or CBR1 or CBR3. PMID 9862787, 8244977.
- 10,11-dihydro-LTB4-CoA + AMP + PPi <=> 10,11-dihydro-LTB4 + ATP + CoA in the peroxisome. MAR01266 (EC 6.2.1.3), encoded by ACSL4 or ACSBG1 or ACSL3 or ACSBG2 or SLC27A2 or ACSL1 or ACSL6 or ACSL5 or MEIKIN. PMID 9784915.
- 10,11-dihydro-12-epi-LTB4 + NADP+ <=> 10,11-dihydro-12-oxo-LTB4 + H+ + NADPH in the peroxisome. MAR01282 (EC 1.1.1.184), encoded by DHRS4 or CBR1 or CBR3.
- leukotriene B4 + NAD+ => 12-keto-LTB4 + H+ + NADH in the peroxisome. MAR01106 (EC 1.1.1.184), encoded by DHRS4 or CBR1 or CBR3. PMID 9862787, 11368003, 9799565.
- 12-oxo-10,11-dihydro-20-COOH-LTB4 + NADP+ <=> 12-oxo-20-carboxy-LTB4 + H+ + NADPH in the cytosol. MAR01116 (EC 1.1.1.184), encoded by DHRS4 or CBR1 or CBR3. PMID 8244977, 9862787.
- 12-oxo-10,11-dihydro-20-COOH-LTB4 + NADP+ <=> 12-oxo-20-carboxy-LTB4 + H+ + NADPH in the endoplasmic reticulum. MAR01117 (EC 1.1.1.184), encoded by DHRS4 or CBR1 or CBR3. PMID 8244977, 9862787.
- H+ + leukotriene B4 + NADPH + O2 => 20-OH-LTB4 + H2O + NADP+ in the mitochondria. MAR01127 (EC 1.14.13.30), encoded by CYP4F11 or CYP4F22 or CYP4F2 or CYP4F8 or CYP4F3. Closed in the default model.
- 20-OH-LTB4 + NAD+ => 20-oxo-LTB4 + H+ + NADH in the mitochondria. MAR01130 (EC 1.1.1.1), encoded by ADHFE1 or ADH6 or ADH1A or ADH7 or ADH1B or ADH5 or ADH4 or ADH1C. PMID 9862787, 11368003, 9799565. Closed in the default model.
- H+ + leukotriene B4 + NADPH + O2 => 20-OH-LTB4 + H2O + NADP+ in the endoplasmic reticulum. MAR01128 (EC 1.14.13.30), encoded by CYP4F11 or CYP4F22 or CYP4F2 or CYP4F8 or CYP4F3. Closed in the default model.
- 20-OH-LTB4 + NAD+ => 20-oxo-LTB4 + H+ + NADH in the endoplasmic reticulum. MAR01131 (EC 1.1.1.1), encoded by ADHFE1 or ADH6 or ADH1A or ADH7 or ADH1B or ADH5 or ADH4 or ADH1C. PMID 9862787, 11368003, 9799565. Closed in the default model.
- 20-OH-LTB4 + H+ + NADPH + O2 => 20-dihydroxy-LTB4 + H2O + NADP+ in the endoplasmic reticulum. MAR01138 (EC 1.14.13.30), encoded by CYP4F11 or CYP4F22 or CYP4F2 or CYP4F8 or CYP4F3. PMID 9799565, 9862787, 11368003. Closed in the default model.
- 20-dihydroxy-LTB4 => 20-oxo-LTB4 + H2O in the endoplasmic reticulum. MAR01136, no gene assigned. PMID 9799565, 9862787, 11368003. Closed in the default model.
- 20-dihydroxy-LTB4 + H+ + NADPH + O2 => 20-trihydroxy-LTB4 + H2O + NADP+ in the endoplasmic reticulum. MAR01140 (EC 1.14.13.30), encoded by CYP4F11 or CYP4F22 or CYP4F2 or CYP4F8 or CYP4F3. PMID 9799565, 9862787, 11368003. Closed in the default model.
- 20-COOH-LTB4 + 2 H+ + NADH => 20-oxo-LTB4 + H2O + NAD+ in the endoplasmic reticulum. MAR01134 (EC 1.2.1.3), encoded by ALDH3A2 or ALDH2 or ALDH1B1 or ALDH9A1 or ALDH7A1. PMID 9799565, 9862787, 11368003. Closed in the default model.
- 20-COOH-LTB4 + H+ + H2O => 20-trihydroxy-LTB4 in the endoplasmic reticulum. MAR01142, no gene assigned. PMID 9799565, 9862787, 11368003. Closed in the default model.
- 5-oxo-6-trans-LTB4 + H+ + NADPH <=> 6-trans-LTB4 + NADP+ in the cytosol. MAR01146 (EC 1.1.1.184), encoded by DHRS4 or CBR1 or CBR3. PMID 9694844.
- 5-oxo-6-trans-LTB4 + H+ + NADPH <=> 6-trans-LTB4 + NADP+ in the mitochondria. MAR01147 (EC 1.1.1.184), encoded by DHRS4 or CBR1 or CBR3. PMID 9694844.
- 5-oxo-6-trans-LTB4 + H+ + NADPH <=> 6-trans-LTB4 + NADP+ in the peroxisome. MAR01148 (EC 1.1.1.184), encoded by DHRS4 or CBR1 or CBR3. PMID 9694844.
- 5-oxo-6-trans-LTB4 + H+ + NADPH <=> 6,7-dihydro-5-oxo-LTB4 + NADP+ in the cytosol. MAR01149, encoded by CYP3A43 or CYP2D6 or CYP3A5 or CYP2C18 or CYP2E1 or CYP2J2 or CYP19A1 or CYP1B1 or CYP2C9 or CYP2C8 or CYP1A1 or CYP1A2 or CYP4B1 or CYP2U1 or CYP3A4 or CYP3A7 or CYP2S1 or CYP4F11 or CYP4Z1 or CYP4F12 or CYP4X1 or CYP4F8 or CYP2B6 or CYP2F1 or CYP2A13 or CYP2A7 or CYP2A6 or CYP3A7-CYP3A51P.
- 6,7-dihydro-5-oxo-LTB4 + H+ + NADPH <=> 6,7-dihydro-LTB4 + NADP+ in the cytosol. MAR01153 (EC 1.14.14.1), encoded by CYP3A43 or CYP2D6 or CYP3A5 or CYP2C18 or CYP2E1 or CYP2J2 or CYP19A1 or CYP1B1 or CYP2C9 or CYP2C8 or CYP1A1 or CYP1A2 or CYP4B1 or CYP2U1 or CYP3A4 or CYP3A7 or CYP2C19 or CYP2S1 or CYP4F11 or CYP4Z1 or CYP4F12 or CYP4X1 or CYP4F8 or CYP2B6 or CYP2F1 or CYP2A13 or CYP2A7 or CYP2A6 or CYP3A7-CYP3A51P. PMID 9694844.
- 5-oxo-12(R)-hydroxy-eicosa-(8E,10E,14Z)-trienoyl-CoA + AMP + PPi <=> 6,7-dihydro-5-oxo-LTB4 + ATP + CoA in the cytosol. MAR01157 (EC 6.2.1.3), encoded by ACSL4 or ACSBG1 or ACSL3 or ACSBG2 or SLC27A2 or ACSL1 or ACSL6 or ACSL5 or MEIKIN. PMID 9784915.
- 5-oxo-6-trans-LTB4 + H+ + NADPH <=> 6,7-dihydro-5-oxo-LTB4 + NADP+ in the mitochondria. MAR01150, encoded by CYP3A43 or CYP2D6 or CYP3A5 or CYP2C18 or CYP2E1 or CYP2J2 or CYP19A1 or CYP1B1 or CYP2C9 or CYP2C8 or CYP1A1 or CYP1A2 or CYP4B1 or CYP2U1 or CYP3A4 or CYP3A7 or CYP2S1 or CYP4F11 or CYP4Z1 or CYP4F12 or CYP4X1 or CYP4F8 or CYP2B6 or CYP2F1 or CYP2A13 or CYP2A7 or CYP2A6 or CYP3A7-CYP3A51P.
- 6,7-dihydro-5-oxo-LTB4 + H+ + NADPH <=> 6,7-dihydro-LTB4 + NADP+ in the mitochondria. MAR01154 (EC 1.14.14.1), encoded by CYP3A43 or CYP2D6 or CYP3A5 or CYP2C18 or CYP2E1 or CYP2J2 or CYP19A1 or CYP1B1 or CYP2C9 or CYP2C8 or CYP1A1 or CYP1A2 or CYP4B1 or CYP2U1 or CYP3A4 or CYP3A7 or CYP2C19 or CYP2S1 or CYP4F11 or CYP4Z1 or CYP4F12 or CYP4X1 or CYP4F8 or CYP2B6 or CYP2F1 or CYP2A13 or CYP2A7 or CYP2A6 or CYP3A7-CYP3A51P. PMID 9694844.
- 5-oxo-6-trans-LTB4 + H+ + NADPH <=> 6,7-dihydro-5-oxo-LTB4 + NADP+ in the endoplasmic reticulum. MAR01151, encoded by CYP3A43 or CYP2D6 or CYP3A5 or CYP2C18 or CYP2E1 or CYP2J2 or CYP19A1 or CYP1B1 or CYP2C9 or CYP2C8 or CYP1A1 or CYP1A2 or CYP4B1 or CYP2U1 or CYP3A4 or CYP3A7 or CYP2S1 or CYP4F11 or CYP4Z1 or CYP4F12 or CYP4X1 or CYP4F8 or CYP2B6 or CYP2F1 or CYP2A13 or CYP2A7 or CYP2A6 or CYP3A7-CYP3A51P.
- 6,7-dihydro-5-oxo-LTB4 + H+ + NADPH <=> 6,7-dihydro-LTB4 + NADP+ in the endoplasmic reticulum. MAR01155 (EC 1.14.14.1), encoded by CYP3A43 or CYP2D6 or CYP3A5 or CYP2C18 or CYP2E1 or CYP2J2 or CYP19A1 or CYP1B1 or CYP2C9 or CYP2C8 or CYP1A1 or CYP1A2 or CYP4B1 or CYP2U1 or CYP3A4 or CYP3A7 or CYP2C19 or CYP2S1 or CYP4F11 or CYP4Z1 or CYP4F12 or CYP4X1 or CYP4F8 or CYP2B6 or CYP2F1 or CYP2A13 or CYP2A7 or CYP2A6 or CYP3A7-CYP3A51P. PMID 9694844.
- 5-oxo-12(R)-hydroxy-eicosa-(8E,10E,14Z)-trienoyl-CoA + AMP + PPi <=> 6,7-dihydro-5-oxo-LTB4 + ATP + CoA in the endoplasmic reticulum. MAR01159 (EC 6.2.1.3), encoded by ACSL4 or ACSBG1 or ACSL3 or ACSBG2 or SLC27A2 or ACSL1 or ACSL6 or ACSL5 or MEIKIN. PMID 9784915.
- 5-oxo-6-trans-LTB4 + H+ + NADPH <=> 6,7-dihydro-5-oxo-LTB4 + NADP+ in the peroxisome. MAR01152, encoded by CYP3A43 or CYP2D6 or CYP3A5 or CYP2C18 or CYP2E1 or CYP2J2 or CYP19A1 or CYP1B1 or CYP2C9 or CYP2C8 or CYP1A1 or CYP1A2 or CYP4B1 or CYP2U1 or CYP3A4 or CYP3A7 or CYP2S1 or CYP4F11 or CYP4Z1 or CYP4F12 or CYP4X1 or CYP4F8 or CYP2B6 or CYP2F1 or CYP2A13 or CYP2A7 or CYP2A6 or CYP3A7-CYP3A51P.
- 6,7-dihydro-5-oxo-LTB4 + H+ + NADPH <=> 6,7-dihydro-LTB4 + NADP+ in the peroxisome. MAR01156 (EC 1.14.14.1), encoded by CYP3A43 or CYP2D6 or CYP3A5 or CYP2C18 or CYP2E1 or CYP2J2 or CYP19A1 or CYP1B1 or CYP2C9 or CYP2C8 or CYP1A1 or CYP1A2 or CYP4B1 or CYP2U1 or CYP3A4 or CYP3A7 or CYP2C19 or CYP2S1 or CYP4F11 or CYP4Z1 or CYP4F12 or CYP4X1 or CYP4F8 or CYP2B6 or CYP2F1 or CYP2A13 or CYP2A7 or CYP2A6 or CYP3A7-CYP3A51P. PMID 9694844.
- 5-oxo-12(R)-hydroxy-eicosa-(8E,10E,14Z)-trienoyl-CoA + AMP + PPi <=> 6,7-dihydro-5-oxo-LTB4 + ATP + CoA in the peroxisome. MAR01160 (EC 6.2.1.3), encoded by ACSL4 or ACSBG1 or ACSL3 or ACSBG2 or SLC27A2 or ACSL1 or ACSL6 or ACSL5 or MEIKIN. PMID 9784915.
- 5-oxo-12(R)-hydroxy-eicosa-(8E,10E,14Z)-trienoyl-CoA + AMP + PPi => 6,7-dihydro-5-oxo-LTB4 + ATP + CoA in the mitochondria. MAR01158 (EC 6.2.1.3), encoded by ACSL4 or ACSBG1 or ACSL3 or ACSBG2 or SLC27A2 or ACSL1 or ACSL6 or ACSL5 or MEIKIN. PMID 9784915. Closed in the default model.
- 5-oxo-12(R)-hydroxy-eicosa-(8E,10E,14Z)-trienoyl-CoA + O2 => 5-oxo-12(R)-hydroxy-eicosa-(2E,8E,10E,14Z)-tetraenoyl-CoA + H2O2 in the mitochondria. MAR01161 (EC 1.3.3.6), encoded by ACOX3 or ACOX1. PMID 7649996.
- 5-oxo-12(R)-hydroxy-eicosa-(2E,8E,10E,14Z)-tetraenoyl-CoA + H2O => 3(S),12(R)-dihydroxy-5-oxo-eicosa-(8E,10E,14Z)-trienoyl-CoA in the mitochondria. MAR01163 (EC 4.2.1.17), encoded by HADHA and EHHADH and ECHS1. PMID 7649996.
- 3(S),12(R)-dihydroxy-5-oxo-eicosa-(8E,10E,14Z)-trienoyl-CoA + NAD+ => 3,5-dioxo-12(R)-hydroxy-eicosa-(8E,10E,14Z)-trienoyl-CoA + H+ + NADH in the mitochondria. MAR01165 (EC 1.1.1.35, 1.1.1.211), encoded by HSD17B10 and HADHA and HADH. PMID 7649996.
- 3,5-dioxo-12(R)-hydroxy-eicosa-(8E,10E,14Z)-trienoyl-CoA + CoA => 3-oxo-10(R)-hydroxy-octadeca-(6E,8E,12Z)-trienoyl-CoA + acetyl-CoA in the mitochondria. MAR01167 (EC 2.3.1.16, 1.1.1.211), encoded by HADHA and HADHB and ACAA2. PMID 7649996.
- 3-oxo-10(R)-hydroxy-octadeca-(6E,8E,12Z)-trienoyl-CoA + H2O => 3-oxo-10(R)-hydroxy-octadeca-(6E,8E,12Z)-trienoate + CoA + H+ in the mitochondria. MAR01170 (EC 3.1.2.2), encoded by ACOT7 or ACOT2 or BAAT or ACOT4 or ACOT1 or ACOT6. PMID 11673457.
- 5-oxo-12(R)-hydroxy-eicosa-(8E,10E,14Z)-trienoyl-CoA + O2 => 5-oxo-12(R)-hydroxy-eicosa-(2E,8E,10E,14Z)-tetraenoyl-CoA + H2O2 in the peroxisome. MAR01162 (EC 1.3.3.6), encoded by ACOX3 or ACOX1. PMID 7649996.
- 5-oxo-12(R)-hydroxy-eicosa-(2E,8E,10E,14Z)-tetraenoyl-CoA + H2O => 3(S),12(R)-dihydroxy-5-oxo-eicosa-(8E,10E,14Z)-trienoyl-CoA in the peroxisome. MAR01164 (EC 4.2.1.17), encoded by HADHA and EHHADH and ECI1 and ECI2. PMID 7649996.
- 3(S),12(R)-dihydroxy-5-oxo-eicosa-(8E,10E,14Z)-trienoyl-CoA + NAD+ => 3,5-dioxo-12(R)-hydroxy-eicosa-(8E,10E,14Z)-trienoyl-CoA + H+ + NADH in the peroxisome. MAR01166 (EC 1.1.1.35, 1.1.1.211), encoded by ACAA1 and EHHADH and HSD17B4. PMID 7649996.
- 3,5-dioxo-12(R)-hydroxy-eicosa-(8E,10E,14Z)-trienoyl-CoA + CoA => 3-oxo-10(R)-hydroxy-octadeca-(6E,8E,12Z)-trienoyl-CoA + acetyl-CoA in the peroxisome. MAR01168 (EC 2.3.1.16), encoded by ACAA1 and MYO5B. PMID 7649996.
- 3-oxo-10(R)-hydroxy-octadeca-(6E,8E,12Z)-trienoyl-CoA + H2O => 3-oxo-10(R)-hydroxy-octadeca-(6E,8E,12Z)-trienoate + CoA + H+ in the peroxisome. MAR01171 (EC 3.1.2.2), encoded by ACOT7 or ACOT2 or BAAT or ACOT4 or ACOT1 or ACOT6. PMID 11673457.
- 5-oxo-(6E)-12-epi-LTB4 <=> 5-oxo-12-HETE in the cytosol. MAR01186, no gene assigned. PMID 1326548, 7929234.
- 5-oxo-(6E)-12-epi-LTB4 + H+ + NADPH <=> 6-trans-12-epi-LTB4 + NADP+ in the cytosol. MAR01190 (EC 1.1.1.184), encoded by DHRS4 or CBR1 or CBR3. PMID 9694844.
- 5-oxo-(6E)-12-epi-LTB4 + H+ + NADPH <=> 6-trans-12-epi-LTB4 + NADP+ in the mitochondria. MAR01191 (EC 1.1.1.184), encoded by DHRS4 or CBR1 or CBR3. PMID 9694844.
- 5-oxo-(6E)-12-epi-LTB4 + H+ + NADPH <=> 6-trans-12-epi-LTB4 + NADP+ in the peroxisome. MAR01192 (EC 1.1.1.184), encoded by DHRS4 or CBR1 or CBR3. PMID 9694844.
- 5-oxo-(6E)-12-epi-LTB4 + H+ + NADPH <=> 6,7-dihydro-5-oxo-12-epi-LTB4 + NADP+ in the cytosol. MAR01193 (EC 1.14.14.1), encoded by CYP3A43 or CYP2D6 or CYP3A5 or CYP2C18 or CYP2E1 or CYP2J2 or CYP19A1 or CYP1B1 or CYP2C9 or CYP2C8 or CYP1A1 or CYP1A2 or CYP4B1 or CYP2U1 or CYP3A4 or CYP3A7 or CYP2C19 or CYP2S1 or CYP4F11 or CYP4Z1 or CYP4F12 or CYP4X1 or CYP4F8 or CYP2B6 or CYP2F1 or CYP2A13 or CYP2A7 or CYP2A6 or CYP3A7-CYP3A51P. PMID 9694844.
- 6,7-dihydro-12-epi-LTB4 + NADP+ <=> 6,7-dihydro-5-oxo-12-epi-LTB4 + H+ + NADPH in the cytosol. MAR01197, no gene assigned.
- 5-oxo-12(S)-hydroxy-eicosa-(8E,10E,14Z)-trienoyl-CoA + AMP + PPi <=> 6,7-dihydro-5-oxo-12-epi-LTB4 + ATP + CoA in the cytosol. MAR01200 (EC 6.2.1.3), encoded by ACSL4 or ACSBG1 or ACSL3 or ACSBG2 or SLC27A2 or ACSL1 or ACSL6 or ACSL5 or MEIKIN. PMID 9784915.
- 5-oxo-(6E)-12-epi-LTB4 + H+ + NADPH <=> 6,7-dihydro-5-oxo-12-epi-LTB4 + NADP+ in the mitochondria. MAR01194 (EC 1.14.14.1), encoded by CYP3A43 or CYP2D6 or CYP3A5 or CYP2C18 or CYP2E1 or CYP2J2 or CYP19A1 or CYP1B1 or CYP2C9 or CYP2C8 or CYP1A1 or CYP1A2 or CYP4B1 or CYP2U1 or CYP3A4 or CYP3A7 or CYP2C19 or CYP2S1 or CYP4F11 or CYP4Z1 or CYP4F12 or CYP4X1 or CYP4F8 or CYP2B6 or CYP2F1 or CYP2A13 or CYP2A7 or CYP2A6 or CYP3A7-CYP3A51P. PMID 9694844.
- 6,7-dihydro-12-epi-LTB4 + NADP+ <=> 6,7-dihydro-5-oxo-12-epi-LTB4 + H+ + NADPH in the mitochondria. MAR01198, no gene assigned.
- 5-oxo-12(S)-hydroxy-eicosa-(8E,10E,14Z)-trienoyl-CoA + AMP + PPi <=> 6,7-dihydro-5-oxo-12-epi-LTB4 + ATP + CoA in the mitochondria. MAR01201 (EC 6.2.1.3), encoded by ACSL4 or ACSBG1 or ACSL3 or ACSBG2 or SLC27A2 or ACSL1 or ACSL6 or ACSL5 or MEIKIN. PMID 9784915.
- 5-oxo-(6E)-12-epi-LTB4 + H+ + NADPH <=> 6,7-dihydro-5-oxo-12-epi-LTB4 + NADP+ in the endoplasmic reticulum. MAR01195 (EC 1.14.14.1), encoded by CYP3A43 or CYP2D6 or CYP3A5 or CYP2C18 or CYP2E1 or CYP2J2 or CYP19A1 or CYP1B1 or CYP2C9 or CYP2C8 or CYP1A1 or CYP1A2 or CYP4B1 or CYP2U1 or CYP3A4 or CYP3A7 or CYP2C19 or CYP2S1 or CYP4F11 or CYP4Z1 or CYP4F12 or CYP4X1 or CYP4F8 or CYP2B6 or CYP2F1 or CYP2A13 or CYP2A7 or CYP2A6 or CYP3A7-CYP3A51P. PMID 9694844.
- 5-oxo-12(S)-hydroxy-eicosa-(8E,10E,14Z)-trienoyl-CoA + AMP + PPi <=> 6,7-dihydro-5-oxo-12-epi-LTB4 + ATP + CoA in the endoplasmic reticulum. MAR01202 (EC 6.2.1.3), encoded by ACSL4 or ACSBG1 or ACSL3 or ACSBG2 or SLC27A2 or ACSL1 or ACSL6 or ACSL5 or MEIKIN. PMID 9784915.
- 5-oxo-(6E)-12-epi-LTB4 + H+ + NADPH <=> 6,7-dihydro-5-oxo-12-epi-LTB4 + NADP+ in the peroxisome. MAR01196 (EC 1.14.14.1), encoded by CYP3A43 or CYP2D6 or CYP3A5 or CYP2C18 or CYP2E1 or CYP2J2 or CYP19A1 or CYP1B1 or CYP2C9 or CYP2C8 or CYP1A1 or CYP1A2 or CYP4B1 or CYP2U1 or CYP3A4 or CYP3A7 or CYP2C19 or CYP2S1 or CYP4F11 or CYP4Z1 or CYP4F12 or CYP4X1 or CYP4F8 or CYP2B6 or CYP2F1 or CYP2A13 or CYP2A7 or CYP2A6 or CYP3A7-CYP3A51P. PMID 9694844.
- 6,7-dihydro-12-epi-LTB4 + NADP+ <=> 6,7-dihydro-5-oxo-12-epi-LTB4 + H+ + NADPH in the peroxisome. MAR01199, no gene assigned.
- 5-oxo-12(S)-hydroxy-eicosa-(8E,10E,14Z)-trienoyl-CoA + AMP + PPi <=> 6,7-dihydro-5-oxo-12-epi-LTB4 + ATP + CoA in the peroxisome. MAR01203 (EC 6.2.1.3), encoded by ACSL4 or ACSBG1 or ACSL3 or ACSBG2 or SLC27A2 or ACSL1 or ACSL6 or ACSL5 or MEIKIN. PMID 9784915.
- 5-oxo-12(S)-hydroxy-eicosa-(8E,10E,14Z)-trienoyl-CoA + O2 => 5-oxo-12(S)-hydroxy-eicosa-(2E,8E,10E,14Z)-tetraenoyl-CoA + H2O2 in the mitochondria. MAR01204 (EC 1.3.3.6), encoded by ACOX3 or ACOX1. PMID 7649996.
- 5-oxo-12(S)-hydroxy-eicosa-(2E,8E,10E,14Z)-tetraenoyl-CoA + H2O => 3(S),12(S)-dihydroxy-5-oxo-eicosa-(8E,10E,14Z)-trienoyl-CoA in the mitochondria. MAR01206 (EC 4.2.1.17), encoded by HADHA and EHHADH and ECHS1. PMID 7649996.
- 3(S),12(S)-dihydroxy-5-oxo-eicosa-(8E,10E,14Z)-trienoyl-CoA + NAD+ => 3,5-dioxo-12(S)-hydroxy-eicosa-(8E,10E,14Z)-trienoyl-CoA + H+ + NADH in the mitochondria. MAR01208 (EC 1.1.1.35, 1.1.1.211), encoded by HSD17B10 and HADHA and HADH. PMID 7649996.
- 3,5-dioxo-12(S)-hydroxy-eicosa-(8E,10E,14Z)-trienoyl-CoA + CoA => 3-oxo-10(S)-hydroxy-octadeca-(6E,8E,12Z)-trienoyl-CoA + acetyl-CoA in the mitochondria. MAR01210 (EC 2.3.1.16, 1.1.1.211), encoded by HADHA and HADHB and ACAA2. PMID 7649996.
- 3-oxo-10(S)-hydroxy-octadeca-(6E,8E,12Z)-trienoyl-CoA + H2O => 3-oxo-10(S)-hydroxy-octadeca-(6E,8E,12Z)-trienoate + CoA + H+ in the mitochondria. MAR01212 (EC 3.1.2.2), encoded by ACOT7 or ACOT2 or BAAT or ACOT4 or ACOT1 or ACOT6. PMID 11673457.
- 5-oxo-12(S)-hydroxy-eicosa-(8E,10E,14Z)-trienoyl-CoA + O2 => 5-oxo-12(S)-hydroxy-eicosa-(2E,8E,10E,14Z)-tetraenoyl-CoA + H2O2 in the peroxisome. MAR01205 (EC 1.3.3.6), encoded by ACOX3 or ACOX1. PMID 7649996.
- 5-oxo-12(S)-hydroxy-eicosa-(2E,8E,10E,14Z)-tetraenoyl-CoA + H2O => 3(S),12(S)-dihydroxy-5-oxo-eicosa-(8E,10E,14Z)-trienoyl-CoA in the peroxisome. MAR01207 (EC 4.2.1.17), encoded by HADHA and EHHADH and ECI1 and ECI2. PMID 7649996.
- 3(S),12(S)-dihydroxy-5-oxo-eicosa-(8E,10E,14Z)-trienoyl-CoA + NAD+ => 3,5-dioxo-12(S)-hydroxy-eicosa-(8E,10E,14Z)-trienoyl-CoA + H+ + NADH in the peroxisome. MAR01209 (EC 1.1.1.35, 1.1.1.211), encoded by ACAA1 and EHHADH and HSD17B4. PMID 7649996.
- 3,5-dioxo-12(S)-hydroxy-eicosa-(8E,10E,14Z)-trienoyl-CoA + CoA => 3-oxo-10(S)-hydroxy-octadeca-(6E,8E,12Z)-trienoyl-CoA + acetyl-CoA in the peroxisome. MAR01211 (EC 2.3.1.16), encoded by ACAA1 and MYO5B. PMID 7649996.
- 3-oxo-10(S)-hydroxy-octadeca-(6E,8E,12Z)-trienoyl-CoA + H2O => 3-oxo-10(S)-hydroxy-octadeca-(6E,8E,12Z)-trienoate + CoA + H+ in the peroxisome. MAR01213 (EC 3.1.2.2), encoded by ACOT7 or ACOT2 or BAAT or ACOT4 or ACOT1 or ACOT6. PMID 11673457.
- 20-COOH-10,11-dihydro-LTB4 + NADP+ => 20-COOH-LTB4 + H+ + NADPH in the mitochondria. MAR01245 (EC 1.1.1.184), encoded by DHRS4 or CBR1 or CBR3. PMID 9862787, 8847485.
- 20-COOH-LTB4 + 2 H+ + NADH => 20-oxo-LTB4 + H2O + NAD+ in the mitochondria. MAR01133 (EC 1.2.1.3), encoded by ALDH3A2 or ALDH2 or ALDH1B1 or ALDH9A1 or ALDH7A1. PMID 9799565, 9862787, 11368003. Closed in the default model.
- 20-COOH-LTB4 + CoA + FAD + H2O + NAD+ => 18-COOH-LTB4 + acetyl-CoA + FADH2 + H+ + NADH in the mitochondria. MAR01247, no gene assigned.
- 20-COOH-LTB4 + ATP + CoA <=> 20-CoA-20-oxo-LTB4 + AMP + PPi in the mitochondria. MAR01249 (EC 6.2.1.3), encoded by ACSL4 or ACSBG1 or ACSL3 or ACSBG2 or SLC27A2 or ACSL1 or ACSL6 or ACSL5 or MEIKIN. PMID 9784915.
- 20-CoA-20-oxo-LTB4 + O2 => (18E)-20-oxo-20-CoA-LTB4 + H2O2 in the mitochondria. MAR01253 (EC 1.3.3.6), encoded by ACOX3 or ACOX1. PMID 12054595.
- (18E)-20-oxo-20-CoA-LTB4 + H2O => 20-CoA-20-oxo-18r-hydroxy-LTB4 in the mitochondria. MAR01255 (EC 4.2.1.17), encoded by HADHA and EHHADH and ECHS1. PMID 12054595.
- 20-CoA-20-oxo-18r-hydroxy-LTB4 + NAD+ => 18,20-dioxo-20-CoA-LTB4 + H+ + NADH in the mitochondria. MAR01257 (EC 1.1.1.35, 1.1.1.211), encoded by HSD17B10 and HADHA and HADH. PMID 12054595.
- 18,20-dioxo-20-CoA-LTB4 + CoA => 18-CoA-18-oxo-dinor-LTB4 + acetyl-CoA in the mitochondria. MAR01259 (EC 2.3.1.16, 1.1.1.211), encoded by HADHA and HADHB and ACAA2. PMID 12054595.
- 18-CoA-18-oxo-dinor-LTB4 + H2O => CoA + H+ + omega-carboxy-trinor-LTB4 in the mitochondria. MAR01261 (EC 3.1.2.2), encoded by ACOT7 or ACOT2 or BAAT or ACOT4 or ACOT1 or ACOT6. PMID 11673457.
- 20-COOH-10,11-dihydro-LTB4 + NADP+ => 20-COOH-LTB4 + H+ + NADPH in the peroxisome. MAR01246 (EC 1.1.1.184), encoded by DHRS4 or CBR1 or CBR3. PMID 9862787, 8847485.
- 20-COOH-LTB4 + ATP + CoA <=> 20-CoA-20-oxo-LTB4 + AMP + PPi in the peroxisome. MAR01251 (EC 6.2.1.3), encoded by ACSL4 or ACSBG1 or ACSL3 or ACSBG2 or SLC27A2 or ACSL1 or ACSL6 or ACSL5 or MEIKIN. PMID 9784915.
- 20-CoA-20-oxo-LTB4 + O2 => (18E)-20-oxo-20-CoA-LTB4 + H2O2 in the peroxisome. MAR01254 (EC 1.3.3.6), encoded by ACOX3 or ACOX1. PMID 12054595.
- (18E)-20-oxo-20-CoA-LTB4 + H2O => 20-CoA-20-oxo-18r-hydroxy-LTB4 in the peroxisome. MAR01256 (EC 4.2.1.17), encoded by HADHA and EHHADH and ECI1 and ECI2. PMID 12054595.
- 20-CoA-20-oxo-18r-hydroxy-LTB4 + NAD+ => 18,20-dioxo-20-CoA-LTB4 + H+ + NADH in the peroxisome. MAR01258 (EC 1.1.1.35, 1.1.1.211), encoded by ACAA1 and EHHADH and HSD17B4. PMID 12054595.
- 18,20-dioxo-20-CoA-LTB4 + CoA => 18-CoA-18-oxo-dinor-LTB4 + acetyl-CoA in the peroxisome. MAR01260 (EC 2.3.1.16), encoded by ACAA1 and MYO5B. PMID 12054595.
- 18-CoA-18-oxo-dinor-LTB4 + H2O => CoA + H+ + omega-carboxy-trinor-LTB4 in the peroxisome. MAR01262 (EC 3.1.2.2), encoded by ACOT7 or ACOT2 or BAAT or ACOT4 or ACOT1 or ACOT6. PMID 11673457.
- 20-COOH-LTB4 + ATP + CoA => 20-CoA-20-oxo-LTB4 + AMP + PPi in the endoplasmic reticulum. MAR01250 (EC 6.2.1.3), encoded by ACSL4 or ACSBG1 or ACSL3 or ACSBG2 or SLC27A2 or ACSL1 or ACSL6 or ACSL5 or MEIKIN. PMID 9784915. Closed in the default model.
- 10,11-dihydro-LTB4-CoA + AMP + PPi => 10,11-dihydro-LTB4 + ATP + CoA in the cytosol. MAR01263 (EC 6.2.1.3), encoded by ACSL4 or ACSBG1 or ACSL3 or ACSBG2 or SLC27A2 or ACSL1 or ACSL6 or ACSL5 or MEIKIN. PMID 9784915. Closed in the default model.
- 10,11-dihydro-LTB4-CoA + AMP + PPi => 10,11-dihydro-LTB4 + ATP + CoA in the endoplasmic reticulum. MAR01265 (EC 6.2.1.3), encoded by ACSL4 or ACSBG1 or ACSL3 or ACSBG2 or SLC27A2 or ACSL1 or ACSL6 or ACSL5 or MEIKIN. PMID 9784915. Closed in the default model.
- 10,11-dihydro-LTB4 + H+ + NADPH + O2 => 20-OH-10,11-dihydro-LTB4 + H2O + NADP+ in the endoplasmic reticulum. MAR01235 (EC 1.14.13.30), encoded by CYP4F11 or CYP4F22 or CYP4F2 or CYP4F8 or CYP4F3. PMID 9862787, 8244977. Closed in the default model.
- 20-OH-10,11-dihydro-LTB4 + H+ + NADPH + O2 => 10,11-dihydro-20-dihydroxy-LTB4 + H2O + NADP+ in the endoplasmic reticulum. MAR01237 (EC 1.14.13.30), encoded by CYP4F11 or CYP4F22 or CYP4F2 or CYP4F8 or CYP4F3. PMID 9862787, 8244977. Closed in the default model.
- 10,11-dihydro-20-dihydroxy-LTB4 + H+ + NADPH + O2 => 10,11-dihydro-20-trihydroxy-LTB4 + H2O + NADP+ in the endoplasmic reticulum. MAR01239 (EC 1.14.13.30), encoded by CYP4F11 or CYP4F22 or CYP4F2 or CYP4F8 or CYP4F3. PMID 9862787, 8244977. Closed in the default model.
- 10,11-dihydro-LTB4-CoA + O2 => 5(S),12(R)-dihydroxy-eicosa-2,8-trans-6,14-cis-tetraenoyl-CoA + H2O2 in the mitochondria. MAR01270 (EC 1.3.3.6), encoded by ACOX3 or ACOX1. PMID 11368003, 9862787.
- 5(S),12(R)-dihydroxy-eicosa-2,8-trans-6,14-cis-tetraenoyl-CoA + H2O => 3(S),5(S),12(R)-trihydroxy-eicosa-8-trans-6,14-cis-trienoyl-CoA in the mitochondria. MAR01272 (EC 4.2.1.17), encoded by HADHA and EHHADH and ECHS1. PMID 11368003, 9862787.
- 3(S),5(S),12(R)-trihydroxy-eicosa-8-trans-6,14-cis-trienoyl-CoA + NAD+ => 3-oxo-5(S),12(R)-dihydroxy-eicosa-8-trans-6,14-cis-trienoyl-CoA + H+ + NADH in the mitochondria. MAR01274 (EC 1.1.1.35, 1.1.1.211), encoded by HSD17B10 and HADHA and HADH. PMID 11368003, 9862787.
- 3-oxo-5(S),12(R)-dihydroxy-eicosa-8-trans-6,14-cis-trienoyl-CoA + CoA => 3(S),10(R)-OH-octadeca-6-trans-4,12-cis-trienoyl-CoA + acetyl-CoA in the mitochondria. MAR01276 (EC 2.3.1.16, 1.1.1.211), encoded by HADHA and HADHB and ACAA2. PMID 9862787, 11368003.
- 3(S),10(R)-OH-octadeca-6-trans-4,12-cis-trienoyl-CoA + H2O => 3(S),10(R)-OH-octadeca-6-trans-4,12-cis-trienoate + CoA + H+ in the mitochondria. MAR01278 (EC 3.1.2.2), encoded by ACOT7 or ACOT2 or BAAT or ACOT4 or ACOT1 or ACOT6. PMID 11673457.
- 10,11-dihydro-LTB4-CoA + O2 => 5(S),12(R)-dihydroxy-eicosa-2,8-trans-6,14-cis-tetraenoyl-CoA + H2O2 in the peroxisome. MAR01271 (EC 1.3.3.6), encoded by ACOX3 or ACOX1. PMID 11368003, 9862787.
- 5(S),12(R)-dihydroxy-eicosa-2,8-trans-6,14-cis-tetraenoyl-CoA + H2O => 3(S),5(S),12(R)-trihydroxy-eicosa-8-trans-6,14-cis-trienoyl-CoA in the peroxisome. MAR01273 (EC 4.2.1.17), encoded by HADHA and EHHADH and ECI1 and ECI2. PMID 11368003, 9862787.
- 3(S),5(S),12(R)-trihydroxy-eicosa-8-trans-6,14-cis-trienoyl-CoA + NAD+ => 3-oxo-5(S),12(R)-dihydroxy-eicosa-8-trans-6,14-cis-trienoyl-CoA + H+ + NADH in the peroxisome. MAR01275 (EC 1.1.1.35, 1.1.1.211), encoded by ACAA1 and EHHADH and HSD17B4. PMID 11368003, 9862787.
- 3-oxo-5(S),12(R)-dihydroxy-eicosa-8-trans-6,14-cis-trienoyl-CoA + CoA => 3(S),10(R)-OH-octadeca-6-trans-4,12-cis-trienoyl-CoA + acetyl-CoA in the peroxisome. MAR01277 (EC 2.3.1.16), encoded by ACAA1 and MYO5B. PMID 9862787, 11368003.
- 3(S),10(R)-OH-octadeca-6-trans-4,12-cis-trienoyl-CoA + H2O => 3(S),10(R)-OH-octadeca-6-trans-4,12-cis-trienoate + CoA + H+ in the peroxisome. MAR01279 (EC 3.1.2.2), encoded by ACOT7 or ACOT2 or BAAT or ACOT4 or ACOT1 or ACOT6. PMID 11673457.
- 10,11-dihydro-12-epi-LTB4 => 10,11-dihydro-LTB4 in the cytosol. MAR01285, no gene assigned. PMID 9862787, 8244977. Closed in the default model.
- H+ + leukotriene E4 + NADPH + O2 => 20-hydroxy-LTE4 + H2O + NADP+ in the peroxisome. MAR01287 (EC 1.14.13.34), no gene assigned. PMID 12054595.
- 20-hydroxy-LTE4 + NAD+ => 20-oxo-LTE4 + H+ + NADH in the peroxisome. MAR01288 (EC 1.1.1.1), encoded by ADHFE1 or ADH6 or ADH1A or ADH7 or ADH1B or ADH5 or ADH4 or ADH1C. PMID 12054595.
- 20-oxo-LTE4 + H2O + NAD+ => 20-COOH-LTE4 + 2 H+ + NADH in the peroxisome. MAR01289 (EC 1.2.1.3), encoded by ALDH3A2 or ALDH2 or ALDH1B1 or ALDH9A1 or ALDH7A1. PMID 12054595.
- 20-COOH-LTE4-CoA + AMP + PPi <=> 20-COOH-LTE4 + ATP + CoA in the peroxisome. MAR01290 (EC 6.2.1.3), encoded by ACSL4 or ACSBG1 or ACSL3 or ACSBG2 or SLC27A2 or ACSL1 or ACSL6 or ACSL5 or MEIKIN. PMID 9784915.
- 20-COOH-LTE4-CoA + O2 => (18E)-20-oxo-20-CoA-LTE4 + H2O2 in the peroxisome. MAR01291 (EC 1.3.3.6), encoded by ACOX3 or ACOX1. PMID 12054595.
- (18E)-20-oxo-20-CoA-LTE4 + H2O => 18(R)-hydroxy-20-oxo-20-CoA-LTE4 in the peroxisome. MAR01292 (EC 4.2.1.17), encoded by HADHA and EHHADH and ECI1 and ECI2. PMID 12054595.
- 18(R)-hydroxy-20-oxo-20-CoA-LTE4 + NAD+ => 20-COOH-18-oxo-LTE4-CoA + H+ + NADH in the peroxisome. MAR01293 (EC 1.1.1.35, 1.1.1.211), encoded by ACAA1 and EHHADH and HSD17B4. PMID 12054595, 12054595.
- 20-COOH-18-oxo-LTE4-CoA + CoA => acetyl-CoA + omega-COOH-dinor-LTE4-CoA in the peroxisome. MAR01294 (EC 2.3.1.16), encoded by ACAA1 and MYO5B. PMID 12054595.
- 18-COOH-LTE4 + CoA + H+ <=> H2O + omega-COOH-dinor-LTE4-CoA in the peroxisome. MAR01295 (EC 3.1.2.2), encoded by ACOT7 or ACOT2 or BAAT or ACOT4 or ACOT1 or ACOT6. PMID 11673457.
- O2 + omega-COOH-dinor-LTE4-CoA => 18-COOH-(16E)-dinor-LTE5-CoA + H2O2 in the peroxisome. MAR01296 (EC 1.3.3.6), encoded by ACAA1 or ACOX3 or ACOX1 or ACOX2. PMID 12054595.
- 18-COOH-(15E)-dinor-LTE4-CoA + NADP+ <=> 18-COOH-(16E)-dinor-LTE5-CoA + H+ + NADPH in the peroxisome. MAR01297 (EC 1.3.1.34), encoded by DECR1 or DECR2. PMID 12054595.
- 16e-18-oxo-18-CoA-dinor-LTE4 <=> 18-COOH-(15E)-dinor-LTE4-CoA in the peroxisome. MAR01298 (EC 5.3.3.8), encoded by HADHA and EHHADH and ECI1 and ECI2. PMID 12054595.
- 16e-18-oxo-18-CoA-dinor-LTE4 + H2O => 16(S)-hydroxy-18-oxo-18-CoA-LTE4 in the peroxisome. MAR01299 (EC 4.2.1.17), encoded by HADHA and EHHADH and ECI1 and ECI2. PMID 12054595.
- 16(S)-hydroxy-18-oxo-18-CoA-LTE4 + NAD+ => 16,18-oxo-18-CoA-dinor-LTE4 + H+ + NADH in the peroxisome. MAR01300 (EC 1.1.1.35, 1.1.1.211), encoded by ACAA1 and EHHADH and HSD17B4. PMID 12054595, 12054595.
- 16e-18-oxo-18-CoA-dinor-LTE4 + CoA + H2O => acetyl-CoA + 5 H+ + omega-COOH-tetranor-LTE3-CoA in the peroxisome. MAR01301 (EC 2.3.1.16), encoded by ACAA1 and MYO5B.
- 3 H+ + O2 + omega-COOH-tetranor-LTE3-CoA => (13E)-tetranor-16-oxo-16-CoA-LTE4 + H2O2 in the peroxisome. MAR01303 (EC 1.3.3.6), encoded by ACOX3 or ACOX1.
- (13E)-tetranor-16-oxo-16-CoA-LTE4 + H2O => (13E)-tetranor-16-carboxy-LTE4 + CoA + H+ in the peroxisome. MAR01304 (EC 3.1.2.2), encoded by ACOT7 or ACOT2 or BAAT or ACOT4 or ACOT1 or ACOT6. PMID 11673457.

Genes: LTA4H, RNPEP, LTC4S, GGT5, GGT1, GGTLC2, GGT7, GGT2P, GGTLC1, GGT6, DPEP1, DPEP3, DPEP2, ZDHHC6, HHAT, LPCAT2, NAT14, SH3GLB1, ZDHHC8, PNPLA3, NAA10, PORCN, ZDHHC15, PLA2G15, ZDHHC2, YKT6, NAT9, NAA40, LPCAT3, NAA50, NAA60, LPGAT1, MBOAT7, PLAAT2, NAT10, ZDHHC4, ESCO1, MBOAT2, NAT8, LIPT1, LPCAT1, ZDHHC7, ZDHHC5, ZDHHC1, ZDHHC12, ZDHHC3, ZDHHC19, NAT16, ZDHHC16, ESCO2, MBOAT1, LCLAT1, NAA20, ZDHHC24, ZDHHC14, ZDHHC21, LPCAT4, ZDHHC13, ZDHHC22, MBOAT4, ZDHHC20, DGAT2L6, ZDHHC23, SATL1, ZDHHC17, ZDHHC9, ZDHHC11, GLYATL3, ZDHHC18, ZDHHC11B, NAA80, ALOX5, ALOX12, HPGD, HSD17B14, HSD3B7, DHRS2, HTATIP2, RDH10, MDH1B, RDH12, CBR4, CTBP1, RDH13, BDH2, HSD11B1L, SDR9C7, SDR16C5, HSD11B2, SDR42E2, SDR42E1, WWOX, AKR1C1, ADH5, AKR1B10, HSD17B11, AKR1C4, HSD17B8, AKR1B15, RDH14, DHRS4, CBR1, CBR3, CYP4F11, CYP4F22, CYP4F2, CYP4F8, CYP4F3, MGST1, GSTO2, GSTP1, MGST2, GSTT2, GSTZ1, GSTT2B, GSTM1, GSTM5, GSTM3, MGST3, PTGES, GSTO1, HPGDS, GSTM4, GSTA4, GSTA3, GSTA5, GSTK1, GSTM2, GSTA1, GSTA2, ADHFE1, ADH6, ADH1A, ADH7, ADH1B, ADH4, ADH1C, ALDH3A2, ALDH2, ALDH1B1, ALDH9A1, ALDH7A1, CYP3A43, CYP2D6, CYP3A5, CYP2C18, CYP2E1, CYP2J2, CYP19A1, CYP1B1, CYP2C9, CYP2C8, CYP1A1, CYP1A2, CYP4B1, CYP2U1, CYP3A4, CYP3A7, CYP2S1, CYP4Z1, CYP4F12, CYP4X1, CYP2B6, CYP2F1, CYP2A13, CYP2A7, CYP2A6, CYP3A7-CYP3A51P, CYP2C19, ACSL4, ACSBG1, ACSL3, ACSBG2, SLC27A2, ACSL1, ACSL6, ACSL5, MEIKIN, ACOX3, ACOX1, HADHA, EHHADH, ECHS1, ECI1, ECI2, HSD17B10, HADH, ACAA1, HSD17B4, HADHB, ACAA2, MYO5B, ACOT7, ACOT2, BAAT, ACOT4, ACOT1, ACOT6, PTGR1, HSD17B12, TECRL, ACOX2, DECR1, DECR2, GGTLC3